Cardiolipin Biosynthesis CL(18:1(11Z)/16:0/22:5(4Z,7Z,10Z,13Z,16Z)/16:0) (SMP0069902, PW070916)

Organism: Mus musculus
Category: Metabolite Pathway / Metabolic
Propagated by homology from SMP0028444

Description:
Cardiolipin (CL) is an important component of the inner mitochondrial membrane where it constitutes about 20% of the total lipid composition. It is essential for the optimal function of numerous enzymes that are involved in mitochondrial energy metabolism (Wikipedia). Cardiolipin biosynthesis occurs mainly in the mitochondria, but there also exists an alternative synthesis route for CDP-diacylglycerol that takes place in the endoplasmic reticulum. This second route may supplement this pathway. All membrane-localized enzymes are coloured dark green in the image. First, dihydroxyacetone phosphate (or glycerone phosphate) from glycolysis is used by the cytosolic enzyme glycerol-3-phosphate dehydrogenase [NAD(+)] to synthesize sn-glycerol 3-phosphate. Second, the mitochondrial outer membrane enzyme glycerol-3-phosphate acyltransferase esterifies an acyl-group to the sn-1 position of sn-glycerol 3-phosphate to form 1-acyl-sn-glycerol 3-phosphate (lysophosphatidic acid or LPA). Third, the enzyme 1-acyl-sn-glycerol-3-phosphate acyltransferase converts LPA into phosphatidic acid (PA or 1,2-diacyl-sn-glycerol 3-phosphate) by esterifying an acyl-group to the sn-2 position of the glycerol backbone. PA is then transferred to the inner mitochondrial membrane to continue cardiolipin synthesis. Fourth, magnesium-dependent phosphatidate cytidylyltransferase catalyzes the conversion of PA into CDP-diacylglycerol. Fifth, CDP-diacylglycerol--glycerol-3-phosphate 3-phosphatidyltransferase synthesizes phosphatidylglycerophosphate (PGP). Sixth, phosphatidylglycerophosphatase and protein-tyrosine phosphatase dephosphorylates PGP to form phosphatidylglycerol (PG). Last, cardiolipin synthase catalyzes the synthesis of cardiolipin by transferring a phosphatidyl group from a second CDP-diacylglycerol to PG. It requires a divalent metal cation cofactor.

Reactions:
1. NADH + Dihydroxyacetone phosphate + Hydrogen Ion => NAD + Glycerol 3-phosphate; catalyst: Glycerol-3-phosphate dehydrogenase [NAD(+)], cytoplasmic (Gpd1)
2. Glycerol 3-phosphate + cis-Vaccenoyl-CoA => Coenzyme A + LPA(18:1(11Z)/0:0); catalyst: Glycerol-3-phosphate acyltransferase 1, mitochondrial (Gpam)
3. Palmityl-CoA + LPA(18:1(11Z)/0:0) => Coenzyme A + PA(18:1(11Z)/16:0); catalyst: 1-acyl-sn-glycerol-3-phosphate acyltransferase epsilon (Agpat5)
4. Transport: PA(18:1(11Z)/16:0) [Mitochondrial Outer Membrane] => PA(18:1(11Z)/16:0) [Mitochondrial Inner Membrane]
5. Cytidine triphosphate + PA(18:1(11Z)/16:0) => CDP-DG(18:1(11Z)/16:0) + Pyrophosphate; catalyst: Phosphatidate cytidylyltransferase 2 (Cds2); EC 2.7.7.41
6. CDP-DG(18:1(11Z)/16:0) + Glycerol 3-phosphate => Cytidine monophosphate + PGP(18:1(11Z)/16:0); catalyst: CDP-diacylglycerol--glycerol-3-phosphate 3-phosphatidyltransferase, mitochondrial (Pgs1); EC 2.7.8.5
7. Water + PGP(18:1(11Z)/16:0) => PG(18:1(11Z)/16:0) + Phosphate; catalyst: Phosphatidylglycerophosphatase and protein-tyrosine phosphatase 1 (Ptpmt1)
8. PG(18:1(11Z)/16:0) + CDP-DG(22:5(4Z,7Z,10Z,13Z,16Z)/16:0) => Cytidine monophosphate + CL(18:1(11Z)/16:0/22:5(4Z,7Z,10Z,13Z,16Z)/16:0); catalyst: Cardiolipin synthase (CMP-forming) (Crls1)

Linked pathways:
Glycolysis via Dihydroxyacetone phosphate

Proteins:
Glycerol-3-phosphate acyltransferase 1, mitochondrial (Gpam, Q61586); Phosphatidylglycerophosphatase and protein-tyrosine phosphatase 1 (Ptpmt1, Q66GT5); CDP-diacylglycerol--glycerol-3-phosphate 3-phosphatidyltransferase, mitochondrial (Pgs1, Q8BHF7); Phosphatidate cytidylyltransferase 2 (Cds2, Q99L43); 1-acyl-sn-glycerol-3-phosphate acyltransferase epsilon (Agpat5, Q9D1E8); Cardiolipin synthase (CMP-forming) (Crls1, Q80ZM8); Glycerol-3-phosphate dehydrogenase [NAD(+)], cytoplasmic (Gpd1, P13707)

Metabolites:
CDP-DG(18:1(11Z)/16:0); CDP-DG(22:5(4Z,7Z,10Z,13Z,16Z)/16:0); CL(18:1(11Z)/16:0/22:5(4Z,7Z,10Z,13Z,16Z)/16:0); Coenzyme A; Cytidine monophosphate; Cytidine triphosphate; Dihydroxyacetone phosphate; Glycerol 3-phosphate; Hydrogen Ion; LPA(18:1(11Z)/0:0); NAD; NADH; PA(18:1(11Z)/16:0); PG(18:1(11Z)/16:0); PGP(18:1(11Z)/16:0); Palmityl-CoA; Phosphate; Pyrophosphate; Water; cis-Vaccenoyl-CoA

References:
PMID 22409430